Plasmodium berghei ANKA_GCF_900002375.2.faa (wupeng1998/PEAR): Glutamate metabolism
Organism: Plasmodium berghei ANKA
5 reactions and 5 genes.
The model file names no subsystems; reactions are grouped by the subsystem or pathway that their identifiers have in BiGG, VMH, KEGG or MetaCyc, so a group may be only a fragment of its pathway.

1. Glutamine synthetase (GLNS), EC 6.3.1.2
   ATP + L-Glutamate + Ammonium → ADP + L-Glutamine + H+ + Phosphate  (cytosol)
   Genes: XP_034421207.1
   Rhea 16169, 16170; KEGG R00253; MetaNetX MNXR100024

2. Glutamate synthase  NADH2 (GLUSx), EC 1.4.1.14
   2-Oxoglutarate + L-Glutamine + H+ + NADH → 2 L-Glutamate + NAD+  (cytosol)
   Genes: XP_034421895.1
   Rhea 13753, 13754; KEGG R00093; MetaNetX MNXR100289

3. Glutamate dehydrogenase  NAD (GLUDxi), EC 1.4.1.2, 1.4.1.3, 1.4.1.4
   L-Glutamate + H2O + NAD+ ⇌ 2-Oxoglutarate + H+ + NADH + Ammonium  (cytosol)
   Genes: XP_034422960.1
   Rhea 15133, 15134; KEGG R00243; MetaNetX MNXR100085

4. Glutamate dehydrogenase (NADP) (GLUDy), EC 1.4.1.13, 1.4.1.3, 1.4.1.4
   L-Glutamate + H2O + NADP+ ⇌ 2-Oxoglutarate + H+ + NADPH + Ammonium  (cytosol)
   Genes: XP_034421939.1 or XP_034422061.1
   Rhea 11612, 11613; KEGG R00248; MetaNetX MNXR100086

5. Glutamate synthase (NADPH) (GLUSy), EC 1.4.1.13
   2-Oxoglutarate + L-Glutamine + H+ + NADPH → 2 L-Glutamate + NADP+  (cytosol)
   Genes: XP_034421895.1
   Rhea 15501, 15502; KEGG R00114; MetaNetX MNXR100291

Genes: XP_034421207.1, XP_034422960.1, XP_034421939.1, XP_034422061.1, XP_034421895.1